1736318.0 (lanl/friendlyNets): Thiamine metabolism
Organism: Pseudorhodoferax sp. Leaf274
9 reactions and 6 genes.
The model file names no subsystems; reactions are grouped by the subsystem or pathway that their identifiers have in BiGG, VMH, KEGG or MetaCyc, so a group may be only a fragment of its pathway.

1. ATP:4-amino-5-hydroxymethyl-2-methylpyrimidine 5-phosphotransferase (rxn02484_c0), EC 2.7.1.49
   Toxopyrimidine + ATP -> 4-Amino-5-phosphomethyl-2-methylpyrimidine + ADP + H+  (cytosol)
   Genes: WP_056899674.1

2. ATP:4-amino-2-methyl-5-phosphomethylpyrimidine phosphotransferase (rxn03108_c0), EC 2.7.4.7
   ATP + H+ + 4-Amino-5-phosphomethyl-2-methylpyrimidine -> ADP + 4-Amino-2-methyl-5-diphosphomethylpyrimidine  (cytosol)
   Genes: WP_056899674.1

3. 2-methyl-4-amino-5-hydroxymethylpyrimidine-diphosphate:4-methyl-5-(2-phosphoethyl)-thiazole 2-methyl-4-aminopyridine-5-methenyltransferase (rxn02305_c0), EC 2.5.1.3
   4-Methyl-5--2-phosphoethyl-thiazole + 4-Amino-2-methyl-5-diphosphomethylpyrimidine -> Thiamine phosphate + PPi  (cytosol)
   Genes: WP_056902373.1

4. ATP:thiamin-phosphate phosphotransferase (rxn00438_c0), EC 2.7.4.16
   ATP + H+ + Thiamine phosphate -> ADP + TPP  (cytosol)
   Genes: WP_056898704.1

5. thiamine-phosphate diphosphorylase (rxn23042_c0), EC 2.5.1.3
   2-(2-Carboxy-4-methylthiazol-5-yl)ethyl phosphate + 2 H+ + 4-Amino-2-methyl-5-diphosphomethylpyrimidine -> CO2 + PPi + Thiamine phosphate  (cytosol)
   Genes: WP_056902373.1

6. thiC (gene name) (rxn20643_c0), EC 4.1.99.17
   S-Adenosyl-L-methionine + AIR <-> CO + Formate + L-Methionine + H+ + 4-Amino-5-phosphomethyl-2-methylpyrimidine + 5'-Deoxyadenosine  (cytosol)
   Genes: WP_056902369.1

7. 1-Deoxy-D-xylulose-5-phosphate pyruvate-lyase (carboxylating) (rxn03909_c0), EC 2.2.1.7
   Pyruvate + H+ + Glyceraldehyde3-phosphate -> CO2 + 1-deoxy-D-xylulose5-phosphate  (cytosol)
   Genes: WP_056902782.1

8. glycine oxidase (rxn23045_c0), EC 1.4.3.19
   O2 + Glycine -> Iminoglycine + H2O2  (cytosol)
   Genes: WP_056902370.1

9. ATP:thiamine phosphotransferase (rxn01538_c0), EC 2.7.1.89
   ATP + Thiamin -> ADP + H+ + Thiamine phosphate  (cytosol)

Genes: WP_056902373.1, WP_056899674.1, WP_056902782.1, WP_056898704.1, WP_056902370.1, WP_056902369.1